Metabolic pathways - Ascochyta rabiei (part 8 of 10)
KEGG pathway arab01100
Organism: Ascochyta rabiei (Eukaryotes > Fungi > Ascomycetes > Dothideomycetes)
The steps and any description are KEGG's general ones. This genome's genes are matched to them by orthology.

## Further reactions
* 1-Phosphatidyl-D-myo-inositol <=> 1-Phosphatidyl-1D-myo-inositol 3-phosphate. ATP + 1-Phosphatidyl-D-myo-inositol <=> ADP + 1-Phosphatidyl-1D-myo-inositol 3-phosphate (R03362, EC 2.7.1.137). Catalysed by phosphatidylinositol 3-kinase: EKO05_0011506.
* 1-Phosphatidyl-D-myo-inositol <=> 1-Phosphatidyl-1D-myo-inositol 4-phosphate. 1-Phosphatidyl-1D-myo-inositol 4-phosphate + H2O <=> 1-Phosphatidyl-D-myo-inositol + Orthophosphate (R11680, EC 3.1.3.-). Catalysed by phosphatidylinositol 4-phosphatase: EKO05_0004011.
* 1-Phosphatidyl-1D-myo-inositol 4-phosphate <=> 1-Phosphatidyl-D-myo-inositol 4,5-bisphosphate. 1-Phosphatidyl-D-myo-inositol 4,5-bisphosphate + H2O <=> 1-Phosphatidyl-1D-myo-inositol 4-phosphate + Orthophosphate (R04404, EC 3.1.3.36). Catalysed by inositol polyphosphate 5-phosphatase INPP5B/F: EKO05_0003146; synaptojanin: EKO05_0008195.
* (GlcN)1 (Ino(acyl)-P)1 (Man)3 (EtN)1 (P)1 <=> (GlcN)1 (Ino(acyl)-P)1 (Man)4 (EtN)1 (P)1. Dolichyl phosphate D-mannose + G00149 <=> Dolichyl phosphate + G00140 (R07129, EC 2.4.1.-). Catalysed by GPI mannosyltransferase 4: EKO05_0003104.
* (GlcN)1 (Ino(acyl)-P)1 (Man)4 (EtN)1 (P)1 <=> (GlcN)1 (Ino(acyl)-P)1 (Man)4 (EtN)2 (P)2. Phosphatidylethanolamine + G00140 <=> 1,2-Diacyl-sn-glycerol + G00141 (R05923, EC 2.7.-.-). Catalysed by GPI ethanolamine phosphate transferase 2/3 subunit F: EKO05_0005486; GPI ethanolamine phosphate transferase 3 subunit O: EKO05_0008676.
* (GlcN)1 (Ino(acyl)-P)1 (Man)4 (EtN)2 (P)2 <=> (GlcN)1 (Ino(acyl)-P)1 (Man)4 (EtN)3 (P)3. Phosphatidylethanolamine + G00141 <=> 1,2-Diacyl-sn-glycerol + G00151 (R05924, EC 2.7.-.-). Catalysed by GPI ethanolamine phosphate transferase 2/3 subunit F: EKO05_0005486; ethanolamine phosphate transferase 2 subunit G: EKO05_0003098.
* Menaquinone <=> Menaquinol. Menaquinone + H+ + NADH <=> Menaquinol + NAD+ (R02964, EC 1.6.5.2). Catalysed by NAD(P)H dehydrogenase (quinone): EKO05_0002159.
* 4-Hydroxybenzoate <=> Benzoate. Benzoate + [Reduced NADPH---hemoprotein reductase] + Oxygen <=> 4-Hydroxybenzoate + [Oxidized NADPH---hemoprotein reductase] + H2O (R01295, EC 1.14.14.92). Catalysed by benzoate 4-monooxygenase: EKO05_0002151.
* 2-Polyprenyl-6-methoxyphenol <=> 2-Polyprenyl-6-methoxy-1,4-benzoquinone. 2-Polyprenyl-6-methoxyphenol + Oxygen <=> 2-Polyprenyl-6-methoxy-1,4-benzoquinone + H2O (R08773, EC 1.14.13.-). Catalysed by 4-hydroxy-3-polyprenylbenzoate 5-hydroxylase / 2-methoxy-6-polyprenylphenol 4-hydroxylase: EKO05_0002208.
* 2-Polyprenyl-6-methoxy-1,4-benzoquinone <=> 2-Polyprenyl-3-methyl-6-methoxy-1,4-benzoquinone. 2-Polyprenyl-6-methoxy-1,4-benzoquinone + S-Adenosyl-L-methionine <=> 2-Polyprenyl-3-methyl-6-methoxy-1,4-benzoquinone + S-Adenosyl-L-homocysteine (R08774). Catalysed by 2-methoxy-6-polyprenyl-1,4-benzoquinol methylase: EKO05_0005596.
* L-Homocysteine <=> L-Methionine. S-Methyl-L-methionine + L-Homocysteine <=> 2 L-Methionine (R11063, EC 2.1.1.10). Catalysed by homocysteine S-methyltransferase: EKO05_0009566.
* Sucrose <=> D-Glucose + D-Fructose. Sucrose + H2O <=> D-Fructose + D-Glucose (R00801, EC 3.2.1.10, 3.2.1.20, 3.2.1.26). Catalysed by oligo-1,6-glucosidase: EKO05_0008153; alpha-glucosidase: EKO05_0003672, EKO05_0005537, EKO05_0006086, EKO05_0007820, EKO05_0008950; beta-fructofuranosidase: EKO05_0003179, EKO05_0009454, EKO05_0010124.
* alpha,alpha-Trehalose <=> D-Glucose. alpha,alpha-Trehalose + H2O <=> 2 D-Glucose (R00010, EC 3.2.1.28). Catalysed by alpha,alpha-trehalase: EKO05_0010471, EKO05_0011199; alpha,alpha-trehalase: EKO05_0010752.
* UDP-glucose <=> alpha,alpha'-Trehalose 6-phosphate. UDP-glucose + alpha-D-Glucose 6-phosphate <=> UDP + alpha,alpha'-Trehalose 6-phosphate (R02737, EC 2.4.1.15). Catalysed by trehalose 6-phosphate synthase: EKO05_0000399; trehalose 6-phosphate synthase/phosphatase: EKO05_0000136.
* alpha,alpha'-Trehalose 6-phosphate <=> alpha,alpha-Trehalose. alpha,alpha'-Trehalose 6-phosphate + H2O <=> alpha,alpha-Trehalose + Orthophosphate (R02778, EC 3.1.3.12). Catalysed by trehalose 6-phosphate synthase/phosphatase: EKO05_0000136.
* Cellulose <=> Cellobiose. Cellulose + H2O <=> Cellulose + Cellobiose (R02886, EC 3.2.1.91). Catalysed by cellulose 1,4-beta-cellobiosidase: EKO05_0009290, EKO05_0009908; cellulose 1,4-beta-cellobiosidase: EKO05_0003174, EKO05_0007358, EKO05_0008822.
* Cellobiose <=> D-Glucose. Cellobiose + H2O <=> 2 D-Glucose (R00306, EC 3.2.1.21). Catalysed by beta-glucosidase: EKO05_0003631, EKO05_0003883; beta-glucosidase: EKO05_0002169, EKO05_0002231, EKO05_0002588, EKO05_0003457, EKO05_0004214, EKO05_0005367, EKO05_0006286, EKO05_0006346, EKO05_0006710, EKO05_0008211, EKO05_0010983.
* Cellulose <=> Cellodextrin. Cellulose + H2O <=> Cellulose + Cellodextrin (R11307, EC 3.2.1.4). Catalysed by endoglucanase: EKO05_0004035, EKO05_0007283, EKO05_0010835; cellulase: EKO05_0000735.
* Cellodextrin <=> Cellobiose. Cellodextrin + (n-2) H2O <=> (n-2) D-Glucose + Cellobiose (R02887, EC 3.2.1.21). Catalysed by beta-glucosidase: EKO05_0003631, EKO05_0003883; beta-glucosidase: EKO05_0002169, EKO05_0002231, EKO05_0002588, EKO05_0003457, EKO05_0004214, EKO05_0005367, EKO05_0006286, EKO05_0006346, EKO05_0006710, EKO05_0008211, EKO05_0010983.
* Cellodextrin <=> Cellobiose (R11308, EC 3.2.1.4, 3.2.1.91). Catalysed by endoglucanase: EKO05_0004035, EKO05_0007283, EKO05_0010835; cellulose 1,4-beta-cellobiosidase: EKO05_0009290, EKO05_0009908; cellulase: EKO05_0000735; cellulose 1,4-beta-cellobiosidase: EKO05_0003174, EKO05_0007358, EKO05_0008822.
* UDP-glucose <=> 1,3-beta-D-Glucan. UDP-glucose + 1,3-beta-D-Glucan <=> UDP + 1,3-beta-D-Glucan (R03118, EC 2.4.1.34). Catalysed by 1,3-beta-glucan synthase: EKO05_0009584.
* 1,3-beta-D-Glucan <=> D-Glucose. 1,3-beta-D-Glucan + H2O <=> D-Glucose + 1,3-beta-D-Glucan (R00308, EC 3.2.1.39, 3.2.1.58). Catalysed by glucan endo-1,3-beta-D-glucosidase: EKO05_0003968, EKO05_0009396; glucan 1,3-beta-glucosidase: EKO05_0001574, EKO05_0002674, EKO05_0003620, EKO05_0004843, EKO05_0005954, EKO05_0008731, EKO05_0010560.
* beta-D-Glucoside <=> D-Glucose. beta-D-Glucoside + H2O <=> D-Glucose + ROH (R03527, EC 3.2.1.21). Catalysed by beta-glucosidase: EKO05_0003631, EKO05_0003883; beta-glucosidase: EKO05_0002169, EKO05_0002231, EKO05_0002588, EKO05_0003457, EKO05_0004214, EKO05_0005367, EKO05_0006286, EKO05_0006346, EKO05_0006710, EKO05_0008211, EKO05_0010983.
* D-Glucuronolactone <=> D-Glucarate. D-Glucuronolactone + NAD+ + 2 H2O <=> D-Glucarate + NADH + H+ (R02957, EC 1.2.1.3). Catalysed by aldehyde dehydrogenase (NAD+): EKO05_0001639, EKO05_0002845, EKO05_0003369, EKO05_0004335, EKO05_0008438.
* L-Xylulose <=> L-Arabitol. L-Arabitol + NAD+ <=> L-Xylulose + NADH + H+ (R01903, EC 1.1.1.12). Catalysed by L-arabinitol 4-dehydrogenase: EKO05_0002642, EKO05_0003735.
* O-Succinyl-L-homoserine <=> 2-Oxobutanoate. O-Succinyl-L-homoserine + H2O <=> 2-Oxobutanoate + Succinate + Ammonia (R00999, EC 2.5.1.48). Catalysed by cystathionine gamma-synthase: EKO05_0009632.
* O-Succinyl-L-homoserine <=> L-Homocysteine. O-Succinyl-L-homoserine + Hydrogen sulfide <=> L-Homocysteine + Succinate (R01288, EC 2.5.1.48). Catalysed by cystathionine gamma-synthase: EKO05_0009632.
* Indole-3-acetaldehyde <=> Indole-3-acetate. Indole-3-acetaldehyde + NAD+ + H2O <=> Indole-3-acetate + NADH + H+ (R02678, EC 1.2.1.3). Catalysed by aldehyde dehydrogenase (NAD+): EKO05_0001639, EKO05_0002845, EKO05_0003369, EKO05_0004335, EKO05_0008438.
* L-Tryptophan <=> Indolepyruvate. L-Tryptophan + H2O + Oxygen <=> Indolepyruvate + Ammonia + Hydrogen peroxide (R00677, EC 1.4.3.2). Catalysed by L-amino-acid oxidase: EKO05_0010709.
* (Indol-3-yl)acetamide <=> Indole-3-acetate. (Indol-3-yl)acetamide + H2O <=> Indole-3-acetate + Ammonia (R03096, EC 3.5.1.4). Catalysed by amidase: EKO05_0001890, EKO05_0002837, EKO05_0003564, EKO05_0006823, EKO05_0007531, EKO05_0009957, EKO05_0010664, EKO05_0010725.
* 3-Indoleacetonitrile <=> Indole-3-acetate. 3-Indoleacetonitrile + 2 H2O <=> Indole-3-acetate + Ammonia (R03093, EC 3.5.5.1). Catalysed by nitrilase: EKO05_0000650, EKO05_0000949, EKO05_0005256, EKO05_0007059.
* L-Formylkynurenine <=> Formylanthranilate. L-Formylkynurenine + H2O <=> Formylanthranilate + L-Alanine (R03936, EC 3.7.1.3). Catalysed by kynureninase: EKO05_0001380, EKO05_0005002.
* Anthranilate <=> L-Kynurenine. L-Kynurenine + H2O <=> Anthranilate + L-Alanine (R00987, EC 3.7.1.3). Catalysed by kynureninase: EKO05_0001380, EKO05_0005002.
* L-Kynurenine <=> 4-(2-Aminophenyl)-2,4-dioxobutanoate. L-Kynurenine + 2-Oxoglutarate <=> 4-(2-Aminophenyl)-2,4-dioxobutanoate + L-Glutamate (R01956, EC 2.6.1.7). Catalysed by kynurenine aminotransferase: EKO05_0006526.
* 3-Hydroxyanthranilate <=> Cinnavalininate. 2 3-Hydroxyanthranilate + 4 Oxygen <=> Cinnavalininate + 2 Superoxide + 2 Hydrogen peroxide + 2 H+ (R02670, EC 1.11.1.21, 1.11.1.6). Catalysed by catalase: EKO05_0000159, EKO05_0000306, EKO05_0001149, EKO05_0003691, EKO05_0005427, EKO05_0011120; catalase-peroxidase: EKO05_0011424.
* Nicotinate D-ribonucleotide <=> Nicotinate. Nicotinate D-ribonucleotide + Diphosphate + ADP + Orthophosphate <=> Nicotinate + 5-Phospho-alpha-D-ribose 1-diphosphate + ATP + H2O + H+ (R01724, EC 6.3.4.21). Catalysed by nicotinate phosphoribosyltransferase: EKO05_0004433.
* Nicotinate D-ribonucleotide <=> Deamino-NAD+. Deamino-NAD+ + H2O <=> AMP + Nicotinate D-ribonucleotide (R03004, EC 3.6.1.22). Catalysed by NAD+ diphosphatase: EKO05_0010083.
* Nicotinate D-ribonucleotide <=> Nicotinate D-ribonucleoside. Nicotinate D-ribonucleotide + H2O <=> Nicotinate D-ribonucleoside + Orthophosphate (R03346, EC 3.1.3.5, 3.1.3.-). Catalysed by 5'/3'-nucleotidase: EKO05_0002036; IMP and pyridine-specific 5'-nucleotidase: EKO05_0004654; pyrimidine and pyridine-specific 5'-nucleotidase: EKO05_0000719.
* Nicotinate D-ribonucleoside <=> Nicotinate. Nicotinate D-ribonucleoside + Orthophosphate <=> Nicotinate + alpha-D-Ribose 1-phosphate + H+ (R02295, EC 2.4.2.1). Catalysed by purine-nucleoside phosphorylase: EKO05_0003084.
* Nicotinate D-ribonucleoside <=> Nicotinate. Nicotinate D-ribonucleoside + H2O <=> Nicotinate + D-Ribose (R10046, EC 3.2.2.3). Catalysed by uridine nucleosidase: EKO05_0003487.
* Nicotinate D-ribonucleotide <=> Nicotinate D-ribonucleoside. Nicotinate D-ribonucleotide + ADP <=> Nicotinate D-ribonucleoside + ATP (R03347, EC 2.7.1.173). Catalysed by nicotinamide/nicotinate riboside kinase: EKO05_0006195.
* NAD+ <=> NADP+. ATP + NAD+ <=> ADP + NADP+ (R00104, EC 2.7.1.23). Catalysed by NAD+ kinase: EKO05_0005568, EKO05_0007870.
* NAD+ <=> Nicotinamide. NAD+ + Histone N6-acetyl-L-lysine + H2O <=> Nicotinamide + Histone-L-lysine + O-Acetyl-ADP-ribose + H+ (R10633, EC 2.3.1.286). Catalysed by NAD-dependent protein deacetylase SIR2: EKO05_0001022, EKO05_0001307, EKO05_0001632; NAD-dependent protein deacetylase/lipoamidase sirtuin 4: EKO05_0004436; NAD-dependent protein deacetylase sirtuin 5: EKO05_0006034.
* NAD+ <=> Nicotinamide. NAD+ + Protein N6-acetyl-L-lysine + H2O <=> Nicotinamide + Protein lysine + O-Acetyl-ADP-ribose + H+ (R10634, EC 2.3.1.286). Catalysed by NAD-dependent protein deacetylase SIR2: EKO05_0001022, EKO05_0001307, EKO05_0001632; NAD-dependent protein deacetylase/lipoamidase sirtuin 4: EKO05_0004436; NAD-dependent protein deacetylase sirtuin 5: EKO05_0006034.
* NAD+ <=> NADP+. NADPH + NAD+ + H+ <=> NADP+ + NADH + H+ (R13176, EC 7.1.1.1). Catalysed by proton-translocating NAD(P)+ transhydrogenase: EKO05_0000156.
* dGDP <=> dGTP. dGTP + Pyruvate <=> dGDP + Phosphoenolpyruvate (R01858, EC 2.7.1.40). Catalysed by pyruvate kinase: EKO05_0004023.
* dGDP <=> dGMP. ATP + dGMP <=> ADP + dGDP (R02090, EC 2.7.4.8). Catalysed by guanylate kinase: EKO05_0007376.
* dCDP <=> dCMP. ATP + dCMP <=> ADP + dCDP (R01665, EC 2.7.4.14). Catalysed by UMP-CMP kinase: EKO05_0005357, EKO05_0006580, EKO05_0008339.
* Links Enzyme N6-(lipoyl)lysine + 4-Methyl-2-oxopentanoate and [Dihydrolipoyllysine-residue (2-methylpropanoyl)transferase] S-(3-methylbutanoyl)dihydrolipoyllysine. 4-Methyl-2-oxopentanoate + Enzyme N6-(lipoyl)lysine <=> [Dihydrolipoyllysine-residue (2-methylpropanoyl)transferase] S-(3-methylbutanoyl)dihydrolipoyllysine + CO2 (R01702, EC 1.2.4.4). Catalysed by 2-oxoisovalerate dehydrogenase E1 component subunit alpha: EKO05_0005597; 2-oxoisovalerate dehydrogenase E1 component subunit beta: EKO05_0010604.
* 1,4-beta-D-Mannan <=> D-Mannose. 1,4-beta-D-Mannan + (n-1) H2O <=> n D-Mannose (R01332, EC 3.2.1.78). Catalysed by mannan endo-1,4-beta-mannosidase: EKO05_0011183; mannan endo-1,4-beta-mannosidase: EKO05_0000107, EKO05_0000248, EKO05_0002705, EKO05_0006607.
* GDP-mannose <=> 2-(alpha-D-Mannosyl)-3-phosphoglycerate. GDP-mannose + 3-Phospho-D-glycerate <=> GDP + 2-(alpha-D-Mannosyl)-3-phosphoglycerate (R05768, EC 2.4.1.217). Catalysed by mannosyl-3-phosphoglycerate synthase: EKO05_0010263.
* Formate <=> CO2. Formate + NAD+ <=> H+ + CO2 + NADH (R00519, EC 1.17.1.9). Catalysed by formate dehydrogenase: EKO05_0008712.
* Formate <=> Oxalate. Oxalate <=> Formate + CO2 (R00522, EC 4.1.1.2). Catalysed by oxalate decarboxylase: EKO05_0007772.
* Oxalate <=> Oxalyl-CoA. ATP + Oxalate + CoA <=> AMP + Diphosphate + Oxalyl-CoA (R01558, EC 6.2.1.8). Catalysed by oxalate---CoA ligase: EKO05_0007239.
* 4-Guanidinobutanamide <=> 4-Guanidinobutanoate. 4-Guanidinobutanamide + H2O <=> 4-Guanidinobutanoate + Ammonia (R03180, EC 3.5.1.4). Catalysed by amidase: EKO05_0001890, EKO05_0002837, EKO05_0003564, EKO05_0006823, EKO05_0007531, EKO05_0009957, EKO05_0010664, EKO05_0010725.
* D-Arginine <=> 5-Guanidino-2-oxopentanoate. D-Arginine + H2O + Oxygen <=> 5-Guanidino-2-oxopentanoate + Ammonia + Hydrogen peroxide (R02923, EC 1.4.3.3). Catalysed by D-amino-acid oxidase: EKO05_0003849, EKO05_0009234.
* Pyridoxal phosphate <=> Pyridoxamine phosphate. Pyridoxamine phosphate + H2O + Oxygen <=> Pyridoxal phosphate + Ammonia + Hydrogen peroxide (R00277, EC 1.4.3.5). Catalysed by pyridoxamine 5'-phosphate oxidase: EKO05_0009173.
* Pyridoxamine phosphate <=> Pyridoxamine. ATP + Pyridoxamine <=> ADP + Pyridoxamine phosphate (R02493, EC 2.7.1.35). Catalysed by pyridoxine kinase: EKO05_0001862.
* D-Gluconic acid <=> D-Glucono-1,5-lactone. D-Glucono-1,5-lactone + H2O <=> D-Gluconic acid (R01519, EC 3.1.1.17). Catalysed by gluconolactonase: EKO05_0002549, EKO05_0006160, EKO05_0009724, EKO05_0010365.
* D-Gluconic acid <=> 6-Phospho-D-gluconate. ATP + D-Gluconic acid <=> ADP + 6-Phospho-D-gluconate (R01737, EC 2.7.1.12). Catalysed by gluconokinase: EKO05_0001320.
* 2-Dehydro-3-deoxy-D-gluconate <=> (4S)-4,6-Dihydroxy-2,5-dioxohexanoate. 2-Dehydro-3-deoxy-D-gluconate + NAD+ <=> (4S)-4,6-Dihydroxy-2,5-dioxohexanoate + NADH + H+ (R01542, EC 1.1.1.127). Catalysed by 2-dehydro-3-deoxy-D-gluconate 5-dehydrogenase: EKO05_0006325.
* O-Phospho-L-serine <=> L-Cysteine. O-Phospho-L-serine + Hydrogen sulfide <=> L-Cysteine + Orthophosphate (R07274, EC 2.5.1.47). Catalysed by cysteine synthase: EKO05_0002302, EKO05_0010084.
* Thiamine <=> 5-(2-Hydroxyethyl)-4-methylthiazole + 4-Amino-5-hydroxymethyl-2-methylpyrimidine. Thiamine + H2O <=> 4-Amino-5-hydroxymethyl-2-methylpyrimidine + 5-(2-Hydroxyethyl)-4-methylthiazole + H+ (R02133, EC 3.5.99.2). Catalysed by hydroxymethylpyrimidine/phosphomethylpyrimidine kinase / thiaminase: EKO05_0005132.
* 4-Amino-5-aminomethyl-2-methylpyrimidine <=> 4-Amino-5-hydroxymethyl-2-methylpyrimidine. 4-Amino-5-aminomethyl-2-methylpyrimidine + H2O <=> 4-Amino-5-hydroxymethyl-2-methylpyrimidine + Ammonia (R09993, EC 3.5.99.2). Catalysed by hydroxymethylpyrimidine/phosphomethylpyrimidine kinase / thiaminase: EKO05_0005132.
* Androstenedione <=> 5alpha-Androstane-3,17-dione. 5alpha-Androstane-3,17-dione + NADP+ <=> Androstenedione + NADPH + H+ (R10242, EC 1.3.1.22). Catalysed by 3-oxo-5-alpha-steroid 4-dehydrogenase 3 / polyprenol reductase: EKO05_0003469.
* Estrone <=> Estradiol-17beta. Estradiol-17beta + NAD+ <=> Estrone + NADH + H+ (R02352, EC 1.1.1.62). Catalysed by 17beta-estradiol 17-dehydrogenase / very-long-chain 3-oxoacyl-CoA reductase: EKO05_0011148.
* Estriol <=> 16alpha-Hydroxyestrone. Estriol + NAD+ <=> 16alpha-Hydroxyestrone + NADH + H+ (R04681, EC 1.1.1.62). Catalysed by 17beta-estradiol 17-dehydrogenase / very-long-chain 3-oxoacyl-CoA reductase: EKO05_0011148.
* Estriol <=> 16alpha-Hydroxyestrone. Estriol + NADP+ <=> 16alpha-Hydroxyestrone + NADPH + H+ (R04682, EC 1.1.1.62). Catalysed by 17beta-estradiol 17-dehydrogenase / very-long-chain 3-oxoacyl-CoA reductase: EKO05_0011148.
* Estrone <=> Estradiol-17beta. Estradiol-17beta + NADP+ <=> Estrone + NADPH + H+ (R02353, EC 1.1.1.62). Catalysed by 17beta-estradiol 17-dehydrogenase / very-long-chain 3-oxoacyl-CoA reductase: EKO05_0011148.
* dTMP <=> dTDP. dTDP + H2O <=> dTMP + Orthophosphate (R02092, EC 3.6.1.5). Catalysed by Golgi apyrase: EKO05_0009043.
* dTDP <=> dTTP. dTTP + H2O <=> dTDP + Orthophosphate (R02095, EC 3.6.1.5). Catalysed by Golgi apyrase: EKO05_0009043.
* dTTP <=> dTMP. dTTP + H2O <=> dTMP + Diphosphate (R11323, EC 3.6.1.-). Catalysed by nucleoside triphosphate pyrophosphatase: EKO05_0003760.
* Thymidine <=> dTMP. dTMP + H2O <=> Thymidine + Orthophosphate (R01569, EC 3.1.3.5, 3.1.3.89). Catalysed by 5'/3'-nucleotidase: EKO05_0002036; 5'-deoxynucleotidase: EKO05_0011059.
* 8-Amino-7-oxononanoate <=> 7,8-Diaminononanoate. Spermidine + 8-Amino-7-oxononanoate <=> N-(3-Aminopropyl)-4-aminobutanal + 7,8-Diaminononanoate (R13517, EC 2.6.1.127). Catalysed by bifunctional dethiobiotin synthetase / spermidine---8-amino-7-oxononanoate transaminase: EKO05_0009218.
* 7,8-Diaminononanoate <=> 8-Amino-7-(carboxyamino)nonanoate. 7,8-Diaminononanoate + CO2 <=> 8-Amino-7-(carboxyamino)nonanoate (R12933, EC 6.3.3.3). Catalysed by bifunctional dethiobiotin synthetase / spermidine---8-amino-7-oxononanoate transaminase: EKO05_0009218.
* Biotin <=> Biotinyl-5'-AMP. ATP + Biotin <=> Diphosphate + Biotinyl-5'-AMP (R01074, EC 6.3.4.10, 6.3.4.11, 6.3.4.15, 6.3.4.9). Catalysed by biotin---protein ligase: EKO05_0005124.
* Biotinyl-5'-AMP <=> Holo-[carboxylase]. Biotinyl-5'-AMP + Apo-[carboxylase] <=> AMP + Holo-[carboxylase] (R05145, EC 6.3.4.10, 6.3.4.11, 6.3.4.15, 6.3.4.9). Catalysed by biotin---protein ligase: EKO05_0005124.
* (S)-Ureidoglycolate <=> Urea. (S)-Ureidoglycolate <=> Glyoxylate + Urea (R00776, EC 4.3.2.3). Catalysed by ureidoglycolate lyase: EKO05_0009674.
* Urea <=> Urea-1-carboxylate. ATP + Urea + HCO3- <=> ADP + Orthophosphate + Urea-1-carboxylate (R00774, EC 6.3.4.6). Catalysed by urea/guanidine carboxylase: EKO05_0000345.
* Urea <=> HCO3-. Urea + 2 H2O <=> HCO3- + 2 Ammonia (R13420, EC 3.5.1.5). Catalysed by urease: EKO05_0003660.
* HCO3- <=> CO2. HCO3- + H+ <=> CO2 + H2O (R10092, EC 4.2.1.1). Catalysed by carbonic anhydrase: EKO05_0002913, EKO05_0003422; carbonic anhydrase: EKO05_0006787.
* ADP-glucose <=> D-Glucose 1-phosphate. ADP-glucose + H2O <=> AMP + D-Glucose 1-phosphate (R00951, EC 3.6.1.21). Catalysed by ADP-sugar diphosphatase: EKO05_0007730, EKO05_0011330.
* Starch <=> alpha-D-Glucose. Starch + H2O <=> D-Glucose + Starch (R01790, EC 3.2.1.3). Catalysed by glucoamylase: EKO05_0003014, EKO05_0009383.
* Starch <=> Dextrin. Starch <=> Dextrin + Maltose (R02112, EC 3.2.1.1). Catalysed by alpha-amylase: EKO05_0000883, EKO05_0006953.
* Maltodextrin <=> Maltose. Maltodextrin + H2O <=> Maltose (R11262, EC 3.2.1.1). Catalysed by alpha-amylase: EKO05_0000883, EKO05_0006953.
* Maltose <=> D-Glucose. Maltose + H2O <=> 2 D-Glucose (R00028, EC 3.2.1.20). Catalysed by alpha-glucosidase: EKO05_0003672, EKO05_0005537, EKO05_0006086, EKO05_0007820, EKO05_0008950.
* 6-Pyruvoyltetrahydropterin <=> 6-Lactoyl-5,6,7,8-tetrahydropterin. 6-Lactoyl-5,6,7,8-tetrahydropterin + NADP+ <=> 6-Pyruvoyltetrahydropterin + NADPH + H+ (R04285, EC 1.1.1.184). Catalysed by carbonyl reductase 1: EKO05_0004753, EKO05_0006539.
* 7,8-Dihydrobiopterin <=> Sepiapterin. 7,8-Dihydrobiopterin + NADP+ <=> Sepiapterin + NADPH + H+ (R02975, EC 1.1.1.184). Catalysed by carbonyl reductase 1: EKO05_0004753, EKO05_0006539.
* 4a-Hydroxytetrahydrobiopterin <=> Dihydrobiopterin. 4a-Hydroxytetrahydrobiopterin <=> Dihydrobiopterin + H2O (R04734, EC 4.2.1.96). Catalysed by 4a-hydroxytetrahydrobiopterin dehydratase: EKO05_0004837.
* Tetrahydrobiopterin <=> 7,8-Dihydrobiopterin. Tetrahydrobiopterin + NADP+ <=> 7,8-Dihydrobiopterin + NADPH + H+ (R11765, EC 1.5.1.3). Catalysed by dihydrofolate reductase: EKO05_0011235.
* Naringenin <=> Naringenin 7-O-beta-D-glucoside. Naringenin 7-O-beta-D-glucoside + H2O <=> Naringenin + beta-D-Glucose (R13081, EC 3.2.1.21). Catalysed by beta-glucosidase: EKO05_0002169, EKO05_0002231, EKO05_0002588, EKO05_0003457, EKO05_0004214, EKO05_0005367, EKO05_0006286, EKO05_0006346, EKO05_0006710, EKO05_0008211, EKO05_0010983.
* Tyramine <=> 4-Hydroxyphenylacetaldehyde. Tyramine + H2O + Oxygen <=> 4-Hydroxyphenylacetaldehyde + Ammonia + Hydrogen peroxide (R02382, EC 1.4.3.21). Catalysed by primary-amine oxidase: EKO05_0000121, EKO05_0002802, EKO05_0002829.
* Very-long-chain acyl-CoA <=> Very-long-chain trans-2,3-dehydroacyl-CoA. Very-long-chain acyl-CoA + NADP+ <=> Very-long-chain trans-2,3-dehydroacyl-CoA + NADPH + H+ (R10828, EC 1.3.1.93). Catalysed by very-long-chain enoyl-CoA reductase: EKO05_0006507.
* 1,3-Diaminopropane <=> 3-Aminopropanal. 1,3-Diaminopropane + Oxygen + H2O <=> 3-Aminopropanal + Ammonia + Hydrogen peroxide (R03139, EC 1.4.3.21). Catalysed by primary-amine oxidase: EKO05_0000121, EKO05_0002802, EKO05_0002829.
* (S)-4-Hydroxymandelonitrile <=> Dhurrin. Dhurrin + H2O <=> (S)-4-Hydroxymandelonitrile + beta-D-Glucose (R10035, EC 3.2.1.21). Catalysed by beta-glucosidase: EKO05_0003631, EKO05_0003883; beta-glucosidase: EKO05_0002169, EKO05_0002231, EKO05_0002588, EKO05_0003457, EKO05_0004214, EKO05_0005367, EKO05_0006286, EKO05_0006346, EKO05_0006710, EKO05_0008211, EKO05_0010983.
* Sphinganine <=> Sphinganine 1-phosphate. ATP + Sphinganine <=> ADP + Sphinganine 1-phosphate (R02976, EC 2.7.1.91). Catalysed by sphingosine kinase: EKO05_0001319.
* Sphinganine 1-phosphate <=> Ethanolamine phosphate. Sphinganine 1-phosphate <=> Ethanolamine phosphate + Hexadecanal (R02464, EC 4.1.2.27). Catalysed by sphinganine-1-phosphate aldolase: EKO05_0006184.
* Sphinganine <=> Dihydroceramide. Dihydroceramide + H2O <=> Fatty acid + Sphinganine (R06518, EC 3.5.1.23). Catalysed by dihydroceramidase: EKO05_0001283, EKO05_0001462; neutral ceramidase: EKO05_0010288.
* Dihydroceramide <=> Phytoceramide. Dihydroceramide + 2 Ferrocytochrome b5 + Oxygen + 2 H+ <=> Phytoceramide + 2 Ferricytochrome b5 + H2O (R06526, EC 1.14.18.5). Catalysed by sphinganine C4-monooxygenase: EKO05_0007085.
* Sphinganine <=> Sphinganine 1-phosphate. Sphinganine 1-phosphate + H2O <=> Sphinganine + Orthophosphate (R06520, EC 3.1.3.4, 3.1.3.-). Catalysed by dihydrosphingosine 1-phosphate phosphatase: EKO05_0009032.
* Sphinganine <=> Phytosphingosine. Sphinganine + 2 Ferrocytochrome b5 + Oxygen + 2 H+ <=> Phytosphingosine + 2 Ferricytochrome b5 + H2O (R06525, EC 1.14.18.5). Catalysed by sphinganine C4-monooxygenase: EKO05_0007085.
* Phytosphingosine <=> Phytoceramide. C26-CoA + Phytosphingosine <=> CoA + Phytoceramide (R06527, EC 2.3.1.297). Catalysed by very-long-chain ceramide synthase: EKO05_0001245, EKO05_0007930.
* Phytosphingosine <=> Phytoceramide. Phytoceramide + H2O <=> Fatty acid + Phytosphingosine (R06528, EC 3.5.1.23). Catalysed by neutral ceramidase: EKO05_0010288.
* N-Acylsphingosine <=> Sphingomyelin. Sphingomyelin + H2O <=> N-Acylsphingosine + Choline phosphate (R02541, EC 3.1.4.12). Catalysed by sphingomyelin phosphodiesterase 2: EKO05_0000544.
* Formaldehyde <=> S-(Hydroxymethyl)glutathione. Glutathione + Formaldehyde <=> S-(Hydroxymethyl)glutathione (R06982, EC 4.4.1.22). Catalysed by S-(hydroxymethyl)glutathione synthase: EKO05_0006991.
* S-(Hydroxymethyl)glutathione <=> S-Formylglutathione. S-(Hydroxymethyl)glutathione + NAD+ <=> S-Formylglutathione + NADH + H+ (R06983, EC 1.1.1.284). Catalysed by S-(hydroxymethyl)glutathione dehydrogenase / alcohol dehydrogenase: EKO05_0007777.
* S-Formylglutathione <=> Formate. S-Formylglutathione + H2O <=> Formate + Glutathione (R00527, EC 3.1.2.12). Catalysed by S-formylglutathione hydrolase: EKO05_0004188.
* Molybdoenzyme molybdenum cofactor <=> Thio-molybdenum cofactor. Molybdoenzyme molybdenum cofactor + L-Cysteine + Reduced acceptor + H+ <=> Thio-molybdenum cofactor + L-Alanine + H2O + Acceptor (R11583, EC 2.8.1.9). Catalysed by molybdenum cofactor sulfurtransferase: EKO05_0008257, EKO05_0009054.
* Dopamine <=> 3,4-Dihydroxyphenylacetaldehyde. Dopamine + H2O + Oxygen <=> 3,4-Dihydroxyphenylacetaldehyde + Ammonia + Hydrogen peroxide (R04300, EC 1.4.3.21). Catalysed by primary-amine oxidase: EKO05_0000121, EKO05_0002802, EKO05_0002829.
* Dopamine <=> 3-Methoxytyramine. S-Adenosyl-L-methionine + Dopamine <=> S-Adenosyl-L-homocysteine + 3-Methoxytyramine (R04301, EC 2.1.1.6). Catalysed by catechol O-methyltransferase: EKO05_0008276.
* Homovanillate <=> 3,4-Dihydroxyphenylacetate. S-Adenosyl-L-methionine + 3,4-Dihydroxyphenylacetate <=> S-Adenosyl-L-homocysteine + Homovanillate (R03304, EC 2.1.1.6). Catalysed by catechol O-methyltransferase: EKO05_0008276.
* 5-Oxoproline <=> L-Glutamate. ATP + 5-Oxoproline + 2 H2O <=> ADP + Orthophosphate + L-Glutamate (R00251, EC 3.5.2.9). Catalysed by 5-oxoprolinase (ATP-hydrolysing): EKO05_0001110.
* Propanoate <=> Propanoyl-CoA. ATP + Propanoate + CoA <=> AMP + Diphosphate + Propanoyl-CoA (R00925, EC 6.2.1.1, 6.2.1.17). Catalysed by acetyl-CoA synthetase: EKO05_0006688; propionyl-CoA synthetase: EKO05_0000482.
* Propanoate <=> Propanoyl phosphate. ATP + Propanoate <=> ADP + Propanoyl phosphate (R01353, EC 2.7.2.1). Catalysed by acetate kinase: EKO05_0011301.
* D-Tagatose 6-phosphate <=> D-Tagatose 1,6-bisphosphate. D-Tagatose 6-phosphate + ATP <=> D-Tagatose 1,6-bisphosphate + ADP (R03236, EC 2.7.1.11). Catalysed by 6-phosphofructokinase 1: EKO05_0004652.
* D-Tagatose 6-phosphate <=> D-Tagatose 1,6-bisphosphate. CTP + D-Tagatose 6-phosphate <=> CDP + D-Tagatose 1,6-bisphosphate (R03237, EC 2.7.1.11). Catalysed by 6-phosphofructokinase 1: EKO05_0004652.
* D-Tagatose 6-phosphate <=> D-Tagatose 1,6-bisphosphate. UTP + D-Tagatose 6-phosphate <=> UDP + D-Tagatose 1,6-bisphosphate (R03238, EC 2.7.1.11). Catalysed by 6-phosphofructokinase 1: EKO05_0004652.
* D-Tagatose 6-phosphate <=> D-Tagatose 1,6-bisphosphate. ITP + D-Tagatose 6-phosphate <=> IDP + D-Tagatose 1,6-bisphosphate (R03239, EC 2.7.1.11). Catalysed by 6-phosphofructokinase 1: EKO05_0004652.
* myo-Inositol 4-phosphate <=> myo-Inositol. myo-Inositol 4-phosphate + H2O <=> myo-Inositol + Orthophosphate (R01186, EC 3.1.3.25). Catalysed by myo-inositol-1(or 4)-monophosphatase: EKO05_0000832, EKO05_0004846.
* D-myo-Inositol 1,4,5-trisphosphate <=> 1D-myo-Inositol 1,4,5,6-tetrakisphosphate. ATP + D-myo-Inositol 1,4,5-trisphosphate <=> ADP + 1D-myo-Inositol 1,4,5,6-tetrakisphosphate (R05800, EC 2.7.1.151). Catalysed by inositol-polyphosphate multikinase: EKO05_0009339.
* 1D-myo-Inositol 1,4,5,6-tetrakisphosphate <=> 1D-myo-Inositol 1,3,4,5,6-pentakisphosphate. ATP + 1D-myo-Inositol 1,4,5,6-tetrakisphosphate <=> ADP + 1D-myo-Inositol 1,3,4,5,6-pentakisphosphate (R05801, EC 2.7.1.151). Catalysed by inositol-polyphosphate multikinase: EKO05_0009339.
* 4-Aminobutyraldehyde <=> 4-Aminobutanoate. 4-Aminobutyraldehyde + NADP+ + H2O <=> 4-Aminobutanoate + NADPH + H+ (R01986, EC 1.2.1.3). Catalysed by aldehyde dehydrogenase (NAD+): EKO05_0001639, EKO05_0002845, EKO05_0003369, EKO05_0004335, EKO05_0008438.
* 4-Aminobutyraldehyde <=> 4-Aminobutanoate. 4-Aminobutyraldehyde + NAD+ + H2O <=> 4-Aminobutanoate + NADH + H+ (R02549, EC 1.2.1.3). Catalysed by aldehyde dehydrogenase (NAD+): EKO05_0001639, EKO05_0002845, EKO05_0003369, EKO05_0004335, EKO05_0008438.
* N-Methylputrescine <=> 1-Methylpyrrolinium. N-Methylputrescine + Oxygen + H+ <=> 1-Methylpyrrolinium + Hydrogen peroxide + Ammonia (R04027, EC 1.4.3.21). Catalysed by primary-amine oxidase: EKO05_0000121, EKO05_0002802, EKO05_0002829.
* Spermidine <=> 1,3-Diaminopropane + 4-Aminobutyraldehyde. Spermidine + Oxygen + H2O <=> 1,3-Diaminopropane + 4-Aminobutyraldehyde + Hydrogen peroxide (R01914, EC 1.5.3.14). Catalysed by polyamine oxidase: EKO05_0010736.
* 5-Hydroxy-L-tryptophan <=> 5-Hydroxy-N-formylkynurenine. 5-Hydroxy-L-tryptophan + Oxygen <=> 5-Hydroxy-N-formylkynurenine (R02702, EC 1.13.11.52). Catalysed by indoleamine 2,3-dioxygenase: EKO05_0001381, EKO05_0007622, EKO05_0007878.
* L-Adrenaline <=> L-Metanephrine. S-Adenosyl-L-methionine + L-Adrenaline <=> S-Adenosyl-L-homocysteine + L-Metanephrine (R02920, EC 2.1.1.6). Catalysed by catechol O-methyltransferase: EKO05_0008276.
* 3,4-Dihydroxymandelaldehyde <=> 3,4-Dihydroxyphenylethyleneglycol. 3,4-Dihydroxyphenylethyleneglycol + NAD+ <=> 3,4-Dihydroxymandelaldehyde + NADH + H+ (R04880, EC 1.1.1.1). Catalysed by S-(hydroxymethyl)glutathione dehydrogenase / alcohol dehydrogenase: EKO05_0007777; alcohol dehydrogenase, propanol-preferring: EKO05_0006304, EKO05_0007670, EKO05_0009110, EKO05_0011425.
